Inositol phosphate metabolism in Helicobacter pylori GAM210Bi
Subsystem of AGORA2 Helicobacter pylori GAM210Bi, a genome-scale metabolic model of Helicobacter pylori GAM210Bi, version 2.01. It holds 3 reactions and 4 genes.
Reactions are grouped by the subsystem they have in other AGORA2 strains.

reaction | equation | compartment | EC | gene rule | PMID
Inositol-1, 4, 5-Trisphosphate 3-Kinase | ATP + 1D-myo-inositol 1,4,5-trisphosphate(6-) → ADP + H+ + 1D-myo-inositol 1,3,4,5-tetrakisphosphate(8-) | cytoplasm | - | HMPREF1404_RS04265 or WP_001940354.1 | -
myo-Inositol-hexakisphosphate 6-phosphohydrolase | H2O + myo-inositol hexakisphosphate(12-) ⇌ myo-inositol 1,3,4,5,6-pentakisphosphate(10-) + phosphate | cytoplasm | - | HMPREF1404_RS05615 | -
ATP:1-phosphatidyl-1D-myo-inositol-4-phosphate 5-phosphotransferase | ATP + 1-phosphatidyl-1D-myo-inositol 4-phosphate(3-) ⇌ ADP + H+ + phosphatidylinositol 4,5-bisphosphate | cytoplasm | - | WP_001164300.1 | -